One subsystem of AAA023D18_SEED_model (joshamilton/Hamilton_acI_2017), a genome-scale metabolic model of an organism or community that the file does not name: 3 reactions and 1 gene.
The model file names no subsystems; reactions are grouped by the subsystem or pathway that their identifiers have in BiGG, VMH, KEGG or MetaCyc, so a group may be only a fragment of its pathway.

1. Propinol adenylate:CoA ligase (AMP-forming), EC 6.2.1.17
   CoA + Propionyladenylate => Propionyl-CoA + AMP  (cytosol_0)
   Genes: AAA023D18_CDS_884

2. Propanoate:CoA ligase (ADP-forming), EC 6.2.1.13
   ATP + Propionate + CoA <=> Propionyl-CoA + Phosphate + ADP  (cytosol_0)
   Genes: unknown gene and AAA023D18_CDS_884

3. Propanoate:CoA ligase (AMP-forming), EC 6.2.1.17
   PPi + Propionyladenylate => H+ + ATP + Propionate  (cytosol_0)
   Genes: AAA023D18_CDS_884

Subsystem: Propanoate metabolism